A KEGG organism pathway
Organism: Yersinia pseudotuberculosis ATCC 6904 (Prokaryotes > Bacteria > Enterobacteria > Yersinia)
Genes are placed on KEGG's reference pathway by orthology. The organism may not use every step.

Reaction sequence 1 (genes listed for only part of it):
1) D-Glyceraldehyde 3-phosphate + Pyruvate <=> 1-Deoxy-D-xylulose 5-phosphate. Pyruvate + D-Glyceraldehyde 3-phosphate <=> 1-Deoxy-D-xylulose 5-phosphate + CO2 (R05636, EC 2.2.1.7). Catalysed by 1-deoxy-D-xylulose-5-phosphate synthase: dxs (DJ40_1418).
2) 1-Deoxy-D-xylulose 5-phosphate => 2-C-Methyl-D-erythritol 4-phosphate. 2-C-Methyl-D-erythritol 4-phosphate + NADP+ <=> 1-Deoxy-D-xylulose 5-phosphate + NADPH + H+ (R05688, EC 1.1.1.267). Catalysed by 1-deoxy-D-xylulose-5-phosphate reductoisomerase: dxr (DJ40_3482).
3) 2-C-Methyl-D-erythritol 4-phosphate => 4-(Cytidine 5'-diphospho)-2-C-methyl-D-erythritol. 2-C-Methyl-D-erythritol 4-phosphate + CTP <=> 4-(Cytidine 5'-diphospho)-2-C-methyl-D-erythritol + Diphosphate (R05633, EC 2.7.7.60). Catalysed by 2-C-methyl-D-erythritol 4-phosphate cytidylyltransferase: ispD (DJ40_1602).
4) 4-(Cytidine 5'-diphospho)-2-C-methyl-D-erythritol => 2-Phospho-4-(cytidine 5'-diphospho)-2-C-methyl-D-erythritol. 4-(Cytidine 5'-diphospho)-2-C-methyl-D-erythritol + ATP <=> 2-Phospho-4-(cytidine 5'-diphospho)-2-C-methyl-D-erythritol + ADP (R05634, EC 2.7.1.148). Catalysed by 4-diphosphocytidyl-2-C-methyl-D-erythritol kinase: ispE (DJ40_309).
5) 2-Phospho-4-(cytidine 5'-diphospho)-2-C-methyl-D-erythritol => 2-C-Methyl-D-erythritol 2,4-cyclodiphosphate. 2-Phospho-4-(cytidine 5'-diphospho)-2-C-methyl-D-erythritol <=> 2-C-Methyl-D-erythritol 2,4-cyclodiphosphate + CMP (R05637, EC 4.6.1.12). Catalysed by 2-C-methyl-D-erythritol 2,4-cyclodiphosphate synthase: ispF (DJ40_1601).
6) 2-C-Methyl-D-erythritol 2,4-cyclodiphosphate => 1-Hydroxy-2-methyl-2-butenyl 4-diphosphate. 2-C-Methyl-D-erythritol 2,4-cyclodiphosphate + 2 Reduced ferredoxin <=> 1-Hydroxy-2-methyl-2-butenyl 4-diphosphate + H2O + 2 Oxidized ferredoxin (R08689, EC 1.17.7.1). Catalysed by (E)-4-hydroxy-3-methylbut-2-enyl-diphosphate synthase: ispG (DJ40_3701). Alternatively: 1-Hydroxy-2-methyl-2-butenyl 4-diphosphate + H2O + Oxidized flavodoxin <=> 2-C-Methyl-D-erythritol 2,4-cyclodiphosphate + Reduced flavodoxin (R10859, EC 1.17.7.3). Catalysed by (E)-4-hydroxy-3-methylbut-2-enyl-diphosphate synthase: ispG.
7) 1-Hydroxy-2-methyl-2-butenyl 4-diphosphate => Isopentenyl diphosphate. 1-Hydroxy-2-methyl-2-butenyl 4-diphosphate + 2 Reduced ferredoxin + 2 H+ <=> Isopentenyl diphosphate + 2 Oxidized ferredoxin + H2O (R05884, EC 1.17.7.4). Catalysed by 4-hydroxy-3-methylbut-2-en-1-yl diphosphate reductase: ispH (DJ40_1747).
8) Isopentenyl diphosphate <=> Dimethylallyl diphosphate. Reaction R01123. No gene is listed for this step.

Reaction sequence 2 (genes listed for only part of it):
1) Dimethylallyl diphosphate + Isopentenyl diphosphate => Geranyl diphosphate. Dimethylallyl diphosphate + Isopentenyl diphosphate <=> Diphosphate + Geranyl diphosphate (R01658, EC 2.5.1.1). Catalysed by farnesyl diphosphate synthase: ispA (DJ40_1417).
2) Geranyl diphosphate + Isopentenyl diphosphate => trans,trans-Farnesyl diphosphate. Geranyl diphosphate + Isopentenyl diphosphate <=> Diphosphate + trans,trans-Farnesyl diphosphate (R02003, EC 2.5.1.10). Catalysed by farnesyl diphosphate synthase: ispA.
3) trans,trans-Farnesyl diphosphate + Isopentenyl diphosphate => Geranylgeranyl diphosphate. Reaction R02061. No gene is listed for this step.

Further reactions:
* Acetoacetyl-CoA + Acetyl-CoA => (S)-3-Hydroxy-3-methylglutaryl-CoA. (S)-3-Hydroxy-3-methylglutaryl-CoA + CoA <=> Acetyl-CoA + H2O + Acetoacetyl-CoA (R01978, EC 2.3.3.10). Catalysed by hydroxymethylglutaryl-CoA synthase: DJ40_746.
* trans-Anhydromevalonate 5-phosphate => Isopentenyl phosphate. trans-Anhydromevalonate 5-phosphate <=> Isopentenyl phosphate + CO2 (R12895, EC 4.1.1.126). Catalysed by flavin prenyltransferase: DJ40_3933.
* 1-Hydroxy-2-methyl-2-butenyl 4-diphosphate => Dimethylallyl diphosphate. Dimethylallyl diphosphate + 2 Oxidized ferredoxin + H2O <=> 1-Hydroxy-2-methyl-2-butenyl 4-diphosphate + 2 Reduced ferredoxin + 2 H+ (R08210, EC 1.17.7.4). Catalysed by 4-hydroxy-3-methylbut-2-en-1-yl diphosphate reductase: ispH.
* trans,trans-Farnesyl diphosphate => di-trans,poly-cis-Undecaprenyl diphosphate. trans,trans-Farnesyl diphosphate + 8 Isopentenyl diphosphate <=> di-trans,poly-cis-Undecaprenyl diphosphate + 8 Diphosphate (R06447, EC 2.5.1.31). Catalysed by undecaprenyl diphosphate synthase: uppS (DJ40_3483).
* trans,trans-Farnesyl diphosphate => all-trans-Octaprenyl diphosphate. trans,trans-Farnesyl diphosphate + 5 Isopentenyl diphosphate <=> all-trans-Octaprenyl diphosphate + 5 Diphosphate (R09248, EC 2.5.1.90). Catalysed by octaprenyl-diphosphate synthase: ispB (DJ40_1941).

This pathway is Terpenoid backbone biosynthesis - Yersinia pseudotuberculosis ATCC 6904.
KEGG pathway ypq00900
Class: Metabolism > Metabolism of terpenoids and polyketides
